One subsystem of filtered-Reactions.tbl (DriesClose/Validation-PaRMMoSaHN), a genome-scale metabolic model of an organism or community that the file does not name: 3 reactions and 4 genes.

- H+ + NADH + Maleylacetate → NAD + 3-Oxoadipate in the cytosol. 3-oxoadipate:NAD+ oxidoreductase (EC 1.3.1.32), encoded by HFBJIN_04055 or HFBJIN_11770 or HFBJIN_13430 or HFBJIN_25270. KEGG R02988; MetaNetX MNXR107871.
- H+ + NADPH + Maleylacetate → NADP + 3-Oxoadipate in the cytosol. 3-oxoadipate:NADP+ oxidoreductase (EC 1.3.1.32), encoded by HFBJIN_04055 or HFBJIN_11770 or HFBJIN_13430 or HFBJIN_25270. KEGG R02989; MetaNetX MNXR107872.
- H+ + NADH + 5-Methylmaleylacetate → NAD + 2-Methyl-3-oxoadipate in the cytosol. maleylacetate reductase (EC 1.3.1.32), encoded by HFBJIN_04055 or HFBJIN_11770 or HFBJIN_13430 or HFBJIN_25270.

Subsystem: 1,4-dichlorobenzene degradation